Pathway: Carbon fixation pathways in prokaryotes - Wolbachia endosymbiont of Drosophila ananassae
KEGG pathway wea00720
Organism: Wolbachia endosymbiont of Drosophila ananassae (Prokaryotes > Bacteria > Alphaproteobacteria > Wolbachia)
Genes are placed on KEGG's reference pathway by orthology. The organism may not use every step.
Class: Metabolism > Energy metabolism

Reductive citrate cycle (Arnon-Buchanan cycle) (module M00173, partly present)
(1) Acetyl-CoA => Pyruvate. Reaction R01196 or R10866. No gene is listed for this step.
(2) Pyruvate => Phosphoenolpyruvate. ATP + Pyruvate + Orthophosphate <=> AMP + Phosphoenolpyruvate + Diphosphate (R00206, EC 2.7.9.1). Catalysed by pyruvate, orthophosphate dikinase: ppdK (EA652_0541).
(3) Phosphoenolpyruvate => Oxaloacetate. Reaction R00345. No gene is listed for this step.
(4) Oxaloacetate => (S)-Malate. (S)-Malate + NAD+ <=> Oxaloacetate + NADH + H+ (R00342, EC 1.1.1.37). Catalysed by malate dehydrogenase: mdh (EA652_1289).
(5) (S)-Malate <=> Fumarate. (S)-Malate <=> Fumarate + H2O (R01082, EC 4.2.1.2). Catalysed by fumarate hydratase, class II: fumC (EA652_0248).
(6) Fumarate <=> Succinate. Quinone + Succinate <=> Hydroquinone + Fumarate (R02164, EC 1.3.5.1). Catalysed by succinate dehydrogenase flavoprotein subunit: sdhA (EA652_0308); succinate dehydrogenase iron-sulfur subunit: EA652_0740; succinate dehydrogenase cytochrome b subunit: sdhC (EA652_1192); succinate dehydrogenase membrane anchor subunit: sdhD (EA652_1193).
(7) Succinate => Succinyl-CoA. ATP + Succinate + CoA <=> ADP + Orthophosphate + Succinyl-CoA (R00405, EC 6.2.1.5). Catalysed by succinyl-CoA synthetase alpha subunit: sucD (EA652_1179); succinyl-CoA synthetase beta subunit: sucC (EA652_1180).
(8) Succinyl-CoA => 2-Oxoglutarate. Reaction R01197. No gene is listed for this step.
(9) 2-Oxoglutarate => Isocitrate. Isocitrate + NADP+ <=> 2-Oxoglutarate + CO2 + NADPH + H+ (R00267, EC 1.1.1.42). Catalysed by isocitrate dehydrogenase: icd (EA652_0619).
(10) Isocitrate => cis-Aconitate. Isocitrate <=> cis-Aconitate + H2O (R01900, EC 4.2.1.3). Catalysed by aconitate hydratase A / 2-methylisocitrate dehydratase: acnA (EA652_0139).
(11) cis-Aconitate => Citrate. Citrate <=> cis-Aconitate + H2O (R01325, EC 4.2.1.3). Catalysed by aconitate hydratase A / 2-methylisocitrate dehydratase: acnA.
(12) Citrate => (3S)-Citryl-CoA. Reaction R01322. No gene is listed for this step.
(13) (3S)-Citryl-CoA => Oxaloacetate + Acetyl-CoA. Reaction R00354. No gene is listed for this step.

Further reactions
* 10-Formyltetrahydrofolate => 5,10-Methenyltetrahydrofolate. 5,10-Methenyltetrahydrofolate + H2O <=> 10-Formyltetrahydrofolate + H+ (R01655, EC 3.5.4.9). Catalysed by methylenetetrahydrofolate dehydrogenase (NADP+) / methenyltetrahydrofolate cyclohydrolase: EA652_0388.
* 5,10-Methenyltetrahydrofolate => 5,10-Methylenetetrahydrofolate. 5,10-Methylenetetrahydrofolate + NADP+ <=> 5,10-Methenyltetrahydrofolate + NADPH (R01220, EC 1.5.1.5). Catalysed by methylenetetrahydrofolate dehydrogenase (NADP+) / methenyltetrahydrofolate cyclohydrolase: EA652_0388.
